One subsystem of Path2Models BMID000000141768, a genome-scale metabolic model of Prevotella melaninogenica (strain ATCC 25845 / DSM 7089 / JCM 6325 / VPI 2381 / B282): 1 reaction.
The model assigns no subsystems; reactions are grouped by the KEGG pathway of their KEGG reaction, so a group may be only a fragment of its pathway. Arrows are two-way because the pipeline did not curate directions.

reaction | equation | compartment | EC | gene rule | PMID
acetaldehyde:NAD+ oxidoreductase (CoA-acetylating) | H(+) + NADH(2-) + acetyl-CoA(4-) ⇌ CoA + acetaldehyde + NAD(+) | intracellular | 1.2.1.10 | - | -

Subsystem: Xylene degradation